TBhypo680_SEED_model (joshamilton/Hamilton_acI_2017): Histidine metabolism
Organism: an organism or community that the file does not name
11 reactions and 13 genes.
The model file names no subsystems; reactions are grouped by the subsystem or pathway that their identifiers have in BiGG, VMH, KEGG or MetaCyc, so a group may be only a fragment of its pathway.

- H2O + L-histidinol-phosphate -> L-Histidinol + H+ + Phosphate in the cytosol_0. L-Histidinol-phosphate phosphohydrolase (EC 3.1.3.15), encoded by TBhypo680_CDS_1667.
- L-Histidinol + NAD <-> L-Histidinal + H+ + NADH in the cytosol_0. L-Histidinol:NAD+ oxidoreductase (EC 1.1.1.23), encoded by TBhypo680_CDS_2371.
- L-Histidinal + H2O + NAD -> 2 H+ + L-Histidine + NADH in the cytosol_0. L-Histidinal:NAD+ oxidoreductase (EC 1.1.1.23), encoded by TBhypo680_CDS_2371.
- Imidazole acetaldehyde + H2O + NAD -> 2 H+ + NADH + 4-Imidazoleacetate in the cytosol_0. Imidazole acetaldehyde:NAD+ oxidoreductase (EC 1.2.1.3), encoded by TBhypo680_CDS_2398 or TBhypo680_CDS_1766 or TBhypo680_CDS_2399.
- L-histidinol-phosphate + 2-Oxoglutarate <-> imidazole acetol-phosphate + L-Glutamate in the cytosol_0. 5-Amino-2-oxopentanoate:2-oxoglutarate aminotransferase (EC 2.6.1.9), encoded by TBhypo680_CDS_2370 and unknown gene.
- ATP + PRPP -> PPi + Phosphoribosyl-ATP in the cytosol_0. 1-(5-Phospho-D-ribosyl)-ATP:pyrophosphate phosphoribosyl-transferase (EC 2.4.2.17), encoded by TBhypo680_CDS_1694.
- H2O + Phosphoribosyl-ATP -> Phosphoribosyl-AMP + PPi in the cytosol_0. Phosphoribosyl-ATP pyrophosphohydrolase (EC 3.6.1.31), encoded by TBhypo680_CDS_1695 and TBhypo680_CDS_2365.
- H2O + Phosphoribosyl-AMP <-> phosphoribosylformiminoaicar-phosphate in the cytosol_0. 1-(5-phospho-D-ribosyl)-AMP 1,6-hydrolase (EC 3.5.4.19), encoded by TBhypo680_CDS_1695 and TBhypo680_CDS_2365.
- phosphoribosylformiminoaicar-phosphate <-> phosphoribulosylformimino-AICAR-phosphate in the cytosol_0. N-(5'-Phospho-D-ribosylformimino)-5-amino-1- (EC 5.3.1.16), encoded by TBhypo680_CDS_2367.
- phosphoribulosylformimino-AICAR-phosphate + L-Glutamine -> H+ + AICAR + L-Glutamate + D-erythro-imidazol-glycerol-phosphate in the cytosol_0. Imidazole-glycerol-3-phosphate synthase (EC 2.4.2.-, 4.1.3.-, 4.3.2.10), encoded by TBhypo680_CDS_2366 and TBhypo680_CDS_2368.
- D-erythro-imidazol-glycerol-phosphate -> imidazole acetol-phosphate + H2O in the cytosol_0. D-erythro-1-(Imidazol-4-yl)glycerol 3-phosphate hydro-lyase (EC 4.2.1.19), encoded by TBhypo680_CDS_2369.